One subsystem of AGORA2 Streptococcus agalactiae A909, a genome-scale metabolic model of Streptococcus agalactiae A909, version 2.01: 3 reactions and 2 genes.

reaction | equation | compartment | EC | gene rule | PMID
Glycoaldehyde:CO2 ligase | Carbon dioxide + glycolaldehyde => proton + 3-hydroxypyruvate | cytosol | 4.1.1.40 | g.352.peg.1627 | -
Glycolate dehydrogenase (NAD) | glyoxylate + proton + Nicotinamide adenine dinucleotide - reduced => glycolate + Nicotinamide adenine dinucleotide | cytosol | 1.1.1.26 | (g.352.peg.198 and g.352.peg.198) or g.352.peg.198 | -
Glycolate Dehydrogenase (NADP) | glyoxylate + proton + Nicotinamide adenine dinucleotide phosphate - reduced => glycolate + Nicotinamide adenine dinucleotide phosphate | cytosol | 1.1.1.79 | g.352.peg.198 and g.352.peg.198 | -

Genes: g.352.peg.1627, g.352.peg.198

Subsystem: Glyoxylate and dicarboxylate metabolism